Fatty acid metabolism - Anoxybacillus dikiliensis
KEGG pathway anox01212
Organism: Anoxybacillus dikiliensis (Prokaryotes > Bacteria > Bacilli > Anoxybacillus)
Derived from the reference map by orthology, which does not show that the pathway is active here.
Only part of this genome's gene assignments is listed here.
Class: Pathway map

Reactions:
  Acetyl-[acyl-carrier protein] + Malonyl-[acyl-carrier protein] => Acetoacetyl-[acp]. Acetyl-[acyl-carrier protein] + Malonyl-[acyl-carrier protein] <=> Acetoacetyl-[acp] + CO2 + Acyl-carrier protein (R04355, EC 2.3.1.179). Catalysed by 3-oxoacyl-[acyl-carrier-protein] synthase II: fabF (ACPF7I_03370).
  But-2-enoyl-[acyl-carrier protein] => Butyryl-[acp]. Butyryl-[acp] + NAD+ <=> But-2-enoyl-[acyl-carrier protein] + NADH + H+ (R04429, EC 1.3.1.9). Catalysed by enoyl-[acyl-carrier protein] reductase I: fabI (ACPF7I_03530).
  But-2-enoyl-[acyl-carrier protein] => Butyryl-[acp]. Butyryl-[acp] + NADP+ <=> But-2-enoyl-[acyl-carrier protein] + NADPH + H+ (R04430, EC 1.3.1.10). Catalysed by enoyl-[acyl-carrier protein] reductase I: fabI.
  Butyryl-[acp] + Malonyl-[acyl-carrier protein] => 3-Oxohexanoyl-[acp]. Butyryl-[acp] + Malonyl-[acyl-carrier protein] <=> 3-Oxohexanoyl-[acp] + CO2 + Acyl-carrier protein (R04952, EC 2.3.1.179). Catalysed by 3-oxoacyl-[acyl-carrier-protein] synthase II: fabF.
  trans-Hex-2-enoyl-[acp] => Hexanoyl-[acp]. Hexanoyl-[acp] + NAD+ <=> trans-Hex-2-enoyl-[acp] + NADH + H+ (R04955, EC 1.3.1.9). Catalysed by enoyl-[acyl-carrier protein] reductase I: fabI.
  trans-Hex-2-enoyl-[acp] => Hexanoyl-[acp]. Hexanoyl-[acp] + NADP+ <=> trans-Hex-2-enoyl-[acp] + NADPH + H+ (R04956, EC 1.3.1.10). Catalysed by enoyl-[acyl-carrier protein] reductase I: fabI.
  Hexanoyl-[acp] + Malonyl-[acyl-carrier protein] => 3-Oxooctanoyl-[acp]. Hexanoyl-[acp] + Malonyl-[acyl-carrier protein] <=> 3-Oxooctanoyl-[acp] + CO2 + Acyl-carrier protein (R04957, EC 2.3.1.179). Catalysed by 3-oxoacyl-[acyl-carrier-protein] synthase II: fabF.
  trans-Oct-2-enoyl-[acp] => Octanoyl-[acp]. Octanoyl-[acp] + NAD+ <=> trans-Oct-2-enoyl-[acp] + NADH + H+ (R04958, EC 1.3.1.9). Catalysed by enoyl-[acyl-carrier protein] reductase I: fabI.
  trans-Oct-2-enoyl-[acp] => Octanoyl-[acp]. Octanoyl-[acp] + NADP+ <=> trans-Oct-2-enoyl-[acp] + NADPH + H+ (R04959, EC 1.3.1.10). Catalysed by enoyl-[acyl-carrier protein] reductase I: fabI.
  Octanoyl-[acp] + Malonyl-[acyl-carrier protein] => 3-Oxodecanoyl-[acp]. Octanoyl-[acp] + Malonyl-[acyl-carrier protein] <=> 3-Oxodecanoyl-[acp] + CO2 + Acyl-carrier protein (R04960, EC 2.3.1.179). Catalysed by 3-oxoacyl-[acyl-carrier-protein] synthase II: fabF.
  trans-Dec-2-enoyl-[acp] => Decanoyl-[acp]. Decanoyl-[acp] + NAD+ <=> trans-Dec-2-enoyl-[acp] + NADH + H+ (R04961, EC 1.3.1.9). Catalysed by enoyl-[acyl-carrier protein] reductase I: fabI.
  trans-Dec-2-enoyl-[acp] => Decanoyl-[acp]. Decanoyl-[acp] + NADP+ <=> trans-Dec-2-enoyl-[acp] + NADPH + H+ (R04962, EC 1.3.1.10). Catalysed by enoyl-[acyl-carrier protein] reductase I: fabI.
  Decanoyl-[acp] + Malonyl-[acyl-carrier protein] => 3-Oxododecanoyl-[acp]. Decanoyl-[acp] + Malonyl-[acyl-carrier protein] <=> 3-Oxododecanoyl-[acp] + CO2 + Acyl-carrier protein (R04963, EC 2.3.1.179). Catalysed by 3-oxoacyl-[acyl-carrier-protein] synthase II: fabF.
  trans-Dodec-2-enoyl-[acp] => Dodecanoyl-[acyl-carrier protein]. Dodecanoyl-[acyl-carrier protein] + NAD+ <=> trans-Dodec-2-enoyl-[acp] + NADH + H+ (R04724, EC 1.3.1.9). Catalysed by enoyl-[acyl-carrier protein] reductase I: fabI.
  trans-Dodec-2-enoyl-[acp] => Dodecanoyl-[acyl-carrier protein]. Dodecanoyl-[acyl-carrier protein] + NADP+ <=> trans-Dodec-2-enoyl-[acp] + NADPH + H+ (R04725, EC 1.3.1.10). Catalysed by enoyl-[acyl-carrier protein] reductase I: fabI.
  Dodecanoyl-[acyl-carrier protein] + Malonyl-[acyl-carrier protein] => 3-Oxotetradecanoyl-[acp]. Dodecanoyl-[acyl-carrier protein] + Malonyl-[acyl-carrier protein] <=> 3-Oxotetradecanoyl-[acp] + CO2 + Acyl-carrier protein (R04726, EC 2.3.1.179). Catalysed by 3-oxoacyl-[acyl-carrier-protein] synthase II: fabF.
  trans-Tetradec-2-enoyl-[acp] => Tetradecanoyl-[acp]. Tetradecanoyl-[acp] + NAD+ <=> trans-Tetradec-2-enoyl-[acp] + NADH + H+ (R04966, EC 1.3.1.9). Catalysed by enoyl-[acyl-carrier protein] reductase I: fabI.
  trans-Tetradec-2-enoyl-[acp] => Tetradecanoyl-[acp]. Tetradecanoyl-[acp] + NADP+ <=> trans-Tetradec-2-enoyl-[acp] + NADPH + H+ (R04967, EC 1.3.1.10). Catalysed by enoyl-[acyl-carrier protein] reductase I: fabI.
  Tetradecanoyl-[acp] + Malonyl-[acyl-carrier protein] => 3-Oxohexadecanoyl-[acp]. Tetradecanoyl-[acp] + Malonyl-[acyl-carrier protein] <=> 3-Oxohexadecanoyl-[acp] + CO2 + Acyl-carrier protein (R04968, EC 2.3.1.179). Catalysed by 3-oxoacyl-[acyl-carrier-protein] synthase II: fabF.
  trans-Hexadec-2-enoyl-[acp] => Hexadecanoyl-[acp]. Hexadecanoyl-[acp] + NAD+ <=> trans-Hexadec-2-enoyl-[acp] + NADH + H+ (R04969, EC 1.3.1.9). Catalysed by enoyl-[acyl-carrier protein] reductase I: fabI.
  trans-Hexadec-2-enoyl-[acp] => Hexadecanoyl-[acp]. Hexadecanoyl-[acp] + NADP+ <=> trans-Hexadec-2-enoyl-[acp] + NADPH + H+ (R04970, EC 1.3.1.10). Catalysed by enoyl-[acyl-carrier protein] reductase I: fabI.
  Acetyl-CoA => Malonyl-CoA. ATP + Acetyl-CoA + HCO3- <=> ADP + Orthophosphate + Malonyl-CoA (R00742, EC 6.4.1.2). Catalysed by acetyl-CoA carboxylase, biotin carboxylase subunit: accC (ACPF7I_09530).
  Hexadecanoyl-[acp] => 3-Oxostearoyl-[acp]. Hexadecanoyl-[acp] + Malonyl-[acyl-carrier protein] <=> 3-Oxostearoyl-[acp] + Acyl-carrier protein + CO2 (R07762, EC 2.3.1.179). Catalysed by 3-oxoacyl-[acyl-carrier-protein] synthase II: fabF.
  (2E)-Octadecenoyl-[acp] => Octadecanoyl-[acyl-carrier protein]. (2E)-Octadecenoyl-[acp] + NADH + H+ <=> Octadecanoyl-[acyl-carrier protein] + NAD+ (R07765, EC 1.3.1.9). Catalysed by enoyl-[acyl-carrier protein] reductase I: fabI.
